Biosynthesis of cofactors - Wolbachia endosymbiont of Ostrinia furnacalis
KEGG pathway wex01240
Organism: Wolbachia endosymbiont of Ostrinia furnacalis (Prokaryotes > Bacteria > Alphaproteobacteria > Wolbachia)
Derived from the reference map by orthology, which does not show that the pathway is active here.
Class: Pathway map

Pyrimidine ribonucleotide biosynthesis, UMP => UDP/UTP,CDP/CTP (module M00052, complete in this genome)
(1) UMP <=> UDP. ATP + UMP <=> ADP + UDP (R00158, EC 2.7.4.22). Catalysed by uridylate kinase: pyrH (M1L25_000726).
(2) UDP <=> UTP. ATP + UDP <=> ADP + UTP (R00156, EC 2.7.4.6). Catalysed by nucleoside-diphosphate kinase: ndk (M1L25_001085).
(3) UTP => CTP. ATP + UTP + Ammonia <=> ADP + Orthophosphate + CTP (R00571, EC 6.3.4.2). Catalysed by CTP synthase: M1L25_000737. Alternatively: ATP + UTP + L-Glutamine + H2O <=> ADP + Orthophosphate + CTP + L-Glutamate (R00573, EC 6.3.4.2). Catalysed by CTP synthase: M1L25_000737.
(4) CTP <=> CDP. ATP + CDP <=> ADP + CTP (R00570, EC 2.7.4.6). Catalysed by nucleoside-diphosphate kinase: ndk.

Adenine ribonucleotide biosynthesis, IMP => ADP,ATP (module M00049, complete in this genome)
(1) IMP => N6-(1,2-Dicarboxyethyl)-AMP. GTP + IMP + L-Aspartate <=> GDP + Orthophosphate + N6-(1,2-Dicarboxyethyl)-AMP (R01135, EC 6.3.4.4). Catalysed by adenylosuccinate synthase: M1L25_000677.
(2) N6-(1,2-Dicarboxyethyl)-AMP => AMP. N6-(1,2-Dicarboxyethyl)-AMP <=> Fumarate + AMP (R01083, EC 4.3.2.2). Catalysed by adenylosuccinate lyase: M1L25_000889.
(3) AMP => ADP. ATP + AMP <=> 2 ADP (R00127, EC 2.7.4.3). Catalysed by adenylate kinase: M1L25_000358.
(4) ADP => ATP. ATP + NDP <=> ADP + Nucleoside triphosphate (R00331, EC 2.7.4.6). Catalysed by nucleoside-diphosphate kinase: ndk.

Lipoic acid biosynthesis, plants and bacteria, octanoyl-ACP => dihydrolipoyl-E2/H (module M00881, complete in this genome)
(1) Octanoyl-[acp] => [Lipoyl-carrier protein E2]-N6-octanoyl-L-lysine. Octanoyl-[acp] + Lipoyl-carrier protein E2 <=> [Lipoyl-carrier protein E2]-N6-octanoyl-L-lysine + Acyl-carrier protein (R12427, EC 2.3.1.181). Catalysed by lipoyl(octanoyl) transferase: lipB (M1L25_000898).
(2) [Lipoyl-carrier protein E2]-N6-octanoyl-L-lysine => Enzyme N6-(dihydrolipoyl)lysine. [Lipoyl-carrier protein E2]-N6-octanoyl-L-lysine + [Fe-S] cluster scaffold protein carrying a [4Fe-4S]2+ cluster + 2 S-Adenosyl-L-methionine + 2 Reduced [2Fe-2S] ferredoxin + 8 H+ <=> Enzyme N6-(dihydrolipoyl)lysine + [Fe-S] cluster scaffold protein + 2 Hydrogen sulfide + 4 Fe2+ + 2 L-Methionine + 2 5'-Deoxyadenosine + 2 Oxidized [2Fe-2S] ferredoxin (R12423, EC 2.8.1.8). Catalysed by lipoyl synthase: lipA (M1L25_000544).
(3) From the substrate of step 1: Octanoyl-[acp] => [Glycine cleavage system H]-N6-octanoyl-L-lysine. Octanoyl-[acp] + Glycine cleavage system H <=> [Glycine cleavage system H]-N6-octanoyl-L-lysine + Acyl-carrier protein (R12428, EC 2.3.1.181). Catalysed by lipoyl(octanoyl) transferase: lipB.
(4) [Glycine cleavage system H]-N6-octanoyl-L-lysine => Dihydrolipoylprotein. [Glycine cleavage system H]-N6-octanoyl-L-lysine + [Fe-S] cluster scaffold protein carrying a [4Fe-4S]2+ cluster + 2 S-Adenosyl-L-methionine + 2 Reduced [2Fe-2S] ferredoxin + 8 H+ <=> Dihydrolipoylprotein + [Fe-S] cluster scaffold protein + 2 Hydrogen sulfide + 4 Fe2+ + 2 L-Methionine + 2 5'-Deoxyadenosine + 2 Oxidized [2Fe-2S] ferredoxin (R12424, EC 2.8.1.8). Catalysed by lipoyl synthase: lipA.

Glutathione biosynthesis, glutamate => glutathione (module M00118, complete in this genome)
(1) L-Glutamate => gamma-L-Glutamyl-L-cysteine. ATP + L-Glutamate + L-Cysteine <=> ADP + Orthophosphate + gamma-L-Glutamyl-L-cysteine (R00894, EC 6.3.2.2). Catalysed by glutamate---cysteine ligase: gshA (M1L25_001089).
(2) gamma-L-Glutamyl-L-cysteine => Glutathione. ATP + gamma-L-Glutamyl-L-cysteine + Glycine <=> ADP + Orthophosphate + Glutathione (R00497, EC 6.3.2.3). Catalysed by glutathione synthase: gshB (M1L25_000226).

Riboflavin biosynthesis, plants and bacteria, GTP => riboflavin/FMN/FAD (module M00125, partly present)
(1) GTP => 2,5-Diamino-6-(5-phospho-D-ribosylamino)pyrimidin-4(3H)-one. GTP + 4 H2O <=> Formate + 2,5-Diamino-6-(5-phospho-D-ribosylamino)pyrimidin-4(3H)-one + 2 Orthophosphate (R00425, EC 3.5.4.25). Catalysed by GTP cyclohydrolase II: M1L25_000717.
(2) 2,5-Diamino-6-(5-phospho-D-ribosylamino)pyrimidin-4(3H)-one => 5-Amino-6-(5'-phosphoribosylamino)uracil. 2,5-Diamino-6-(5-phospho-D-ribosylamino)pyrimidin-4(3H)-one + H2O <=> 5-Amino-6-(5'-phosphoribosylamino)uracil + Ammonia (R03459, EC 3.5.4.26). Catalysed by diaminohydroxyphosphoribosylaminopyrimidine deaminase / 5-amino-6-(5-phosphoribosylamino)uracil reductase: ribD (M1L25_000015).
(3) 5-Amino-6-(5'-phosphoribosylamino)uracil => 5-Amino-6-(5'-phospho-D-ribitylamino)uracil. 5-Amino-6-(5'-phospho-D-ribitylamino)uracil + NADP+ <=> 5-Amino-6-(5'-phosphoribosylamino)uracil + NADPH + H+ (R03458, EC 1.1.1.193). Catalysed by diaminohydroxyphosphoribosylaminopyrimidine deaminase / 5-amino-6-(5-phosphoribosylamino)uracil reductase: ribD.
(4) 5-Amino-6-(5'-phospho-D-ribitylamino)uracil => 5-Amino-6-(1-D-ribitylamino)uracil. Reaction R07280. No gene is listed for this step.
(5) New starting compound: D-Ribulose 5-phosphate => L-3,4-Dihydroxybutan-2-one 4-phosphate. D-Ribulose 5-phosphate <=> L-3,4-Dihydroxybutan-2-one 4-phosphate + Formate (R07281, EC 4.1.99.12). Catalysed by 3,4-dihydroxy 2-butanone 4-phosphate synthase: ribB (M1L25_000367).
(6) 5-Amino-6-(1-D-ribitylamino)uracil + L-3,4-Dihydroxybutan-2-one 4-phosphate => 6,7-Dimethyl-8-(D-ribityl)lumazine. 5-Amino-6-(1-D-ribitylamino)uracil + L-3,4-Dihydroxybutan-2-one 4-phosphate <=> 6,7-Dimethyl-8-(D-ribityl)lumazine + 2 H2O + Orthophosphate (R04457, EC 2.5.1.78). Catalysed by 6,7-dimethyl-8-ribityllumazine synthase: M1L25_000459.
(7) 6,7-Dimethyl-8-(D-ribityl)lumazine => Riboflavin. 2 6,7-Dimethyl-8-(D-ribityl)lumazine <=> Riboflavin + 5-Amino-6-(1-D-ribitylamino)uracil (R00066, EC 2.5.1.9). Catalysed by riboflavin synthase: M1L25_000302.
(8) Riboflavin => FMN. ATP + Riboflavin <=> ADP + FMN (R00549, EC 2.7.1.26). Catalysed by riboflavin kinase / FMN adenylyltransferase: ribF (M1L25_000379).
(9) FMN => FAD. ATP + FMN <=> Diphosphate + FAD (R00161, EC 2.7.7.2). Catalysed by riboflavin kinase / FMN adenylyltransferase: ribF.

Heme biosynthesis, plants and bacteria, glutamate => heme (module M00121, partly present)
(1) L-Glutamate => L-Glutamyl-tRNA(Glu). tRNA(Glu) + L-Glutamate + ATP <=> L-Glutamyl-tRNA(Glu) + Diphosphate + AMP (R05578, EC 6.1.1.17). Catalysed by glutamyl-tRNA synthetase: M1L25_000604, M1L25_000938.
(2) L-Glutamyl-tRNA(Glu) => (S)-4-Amino-5-oxopentanoate. Reaction R04109. No gene is listed for this step.
(3) (S)-4-Amino-5-oxopentanoate => 5-Aminolevulinate. Reaction R02272. No gene is listed for this step.
(4) 5-Aminolevulinate => Porphobilinogen. 2 5-Aminolevulinate <=> Porphobilinogen + 2 H2O (R00036, EC 4.2.1.24). Catalysed by porphobilinogen synthase: hemB (M1L25_000273).
(5) Porphobilinogen => Hydroxymethylbilane. 4 Porphobilinogen + H2O <=> Hydroxymethylbilane + 4 Ammonia (R00084, EC 2.5.1.61). Catalysed by hydroxymethylbilane synthase: hemC (M1L25_000383).
(6) Hydroxymethylbilane => Uroporphyrinogen III. Hydroxymethylbilane <=> Uroporphyrinogen III + H2O (R03165, EC 4.2.1.75). Catalysed by uroporphyrinogen-III synthase: M1L25_000297.
(7) Uroporphyrinogen III => Coproporphyrinogen III. Uroporphyrinogen III <=> Coproporphyrinogen III + 4 CO2 (R03197, EC 4.1.1.37). Catalysed by uroporphyrinogen decarboxylase: hemE (M1L25_000001).
(8) Coproporphyrinogen III => Protoporphyrinogen IX. Coproporphyrinogen III + Oxygen <=> Protoporphyrinogen IX + 2 CO2 + 2 H2O (R03220, EC 1.3.3.3). Catalysed by coproporphyrinogen III oxidase: hemF (M1L25_000816).
(9) Protoporphyrinogen IX => Protoporphyrin. Protoporphyrinogen IX + 3 Acceptor <=> Protoporphyrin + 3 Reduced acceptor (R12605, EC 1.3.99.-). Catalysed by protoporphyrinogen IX oxidase: hemJ (M1L25_000504).
(10) Protoporphyrin => Heme. Protoporphyrin + Fe2+ <=> Heme + 2 H+ (R00310, EC 4.98.1.1). Catalysed by protoporphyrin/coproporphyrin ferrochelatase: hemH (M1L25_001087).

Pimeloyl-ACP biosynthesis, BioC-BioH pathway, malonyl-ACP => pimeloyl-ACP (module M00572, partly present)
(1) Malonyl-[acyl-carrier protein] => Malonyl-[acp] methyl ester. Reaction R09543. No gene is listed for this step.
(2) Malonyl-[acp] methyl ester => 3-Ketoglutaryl-[acp] methyl ester. Malonyl-[acp] methyl ester + Malonyl-[acyl-carrier protein] <=> 3-Ketoglutaryl-[acp] methyl ester + CO2 + Acyl-carrier protein (R10115, EC 2.3.1.179). Catalysed by 3-oxoacyl-[acyl-carrier-protein] synthase II: fabF (M1L25_001095).
(3) 3-Ketoglutaryl-[acp] methyl ester => 3-Hydroxyglutaryl-[acp] methyl ester. 3-Ketoglutaryl-[acp] methyl ester + NADPH + H+ <=> 3-Hydroxyglutaryl-[acp] methyl ester + NADP+ (R10116, EC 1.1.1.100). Catalysed by 3-oxoacyl-[acyl-carrier protein] reductase: fabG (M1L25_000370).
(4) 3-Hydroxyglutaryl-[acp] methyl ester => Enoylglutaryl-[acp] methyl ester. 3-Hydroxyglutaryl-[acp] methyl ester <=> Enoylglutaryl-[acp] methyl ester + H2O (R10117, EC 4.2.1.59). Catalysed by 3-hydroxyacyl-[acyl-carrier-protein] dehydratase: fabZ (M1L25_000134).
(5) Enoylglutaryl-[acp] methyl ester => Glutaryl-[acp] methyl ester. Enoylglutaryl-[acp] methyl ester + NADPH + H+ <=> Glutaryl-[acp] methyl ester + NADP+ (R10118, EC 1.3.1.10). Catalysed by enoyl-[acyl-carrier protein] reductase I: M1L25_000520.
(6) Glutaryl-[acp] methyl ester => 3-Ketopimeloyl-[acp] methyl ester. Glutaryl-[acp] methyl ester + Malonyl-[acyl-carrier protein] <=> 3-Ketopimeloyl-[acp] methyl ester + CO2 + Acyl-carrier protein (R10119, EC 2.3.1.179). Catalysed by 3-oxoacyl-[acyl-carrier-protein] synthase II: fabF.
(7) 3-Ketopimeloyl-[acp] methyl ester => 3-Hydroxypimeloyl-[acp] methyl ester. 3-Ketopimeloyl-[acp] methyl ester + NADPH + H+ <=> 3-Hydroxypimeloyl-[acp] methyl ester + NADP+ (R10120, EC 1.1.1.100). Catalysed by 3-oxoacyl-[acyl-carrier protein] reductase: fabG.
(8) 3-Hydroxypimeloyl-[acp] methyl ester => Enoylpimeloyl-[acp] methyl ester. 3-Hydroxypimeloyl-[acp] methyl ester <=> Enoylpimeloyl-[acp] methyl ester + H2O (R10121, EC 4.2.1.59). Catalysed by 3-hydroxyacyl-[acyl-carrier-protein] dehydratase: fabZ.
(9) Enoylpimeloyl-[acp] methyl ester => Pimeloyl-[acyl-carrier protein] methyl ester. Enoylpimeloyl-[acp] methyl ester + NADPH + H+ <=> Pimeloyl-[acyl-carrier protein] methyl ester + NADP+ (R10122, EC 1.3.1.10). Catalysed by enoyl-[acyl-carrier protein] reductase I: M1L25_000520.
(10) Pimeloyl-[acyl-carrier protein] methyl ester => Pimeloyl-[acyl-carrier protein]. Reaction R09725. No gene is listed for this step.

Ubiquinone biosynthesis, prokaryotes, chorismate (+ polyprenyl-PP) => ubiquinol (module M00117, partly present)
(1) Chorismate <=> 4-Hydroxybenzoate. Reaction R01302. No gene is listed for this step.
(2) 4-Hydroxybenzoate + all-trans-Polyprenyl diphosphate => 4-Hydroxy-3-polyprenylbenzoate. all-trans-Polyprenyl diphosphate + 4-Hydroxybenzoate <=> 4-Hydroxy-3-polyprenylbenzoate + Diphosphate (R05000, EC 2.5.1.39). Catalysed by 4-hydroxybenzoate polyprenyltransferase: ubiA (M1L25_000448).
(3) 4-Hydroxy-3-polyprenylbenzoate => 2-Polyprenylphenol. 2-Polyprenylphenol + CO2 <=> 4-Hydroxy-3-polyprenylbenzoate (R04985, EC 4.1.1.98). Catalysed by 4-hydroxy-3-polyprenylbenzoate decarboxylase: M1L25_001028; flavin prenyltransferase: M1L25_001081.
(4) 2-Polyprenylphenol => 2-Polyprenyl-6-hydroxyphenol. Reaction R08768. No gene is listed for this step.
(5) 2-Polyprenyl-6-hydroxyphenol => 2-Polyprenyl-6-methoxyphenol. 2-Polyprenyl-6-hydroxyphenol + S-Adenosyl-L-methionine <=> 2-Polyprenyl-6-methoxyphenol + S-Adenosyl-L-homocysteine (R08769, EC 2.1.1.222). Catalysed by 2-polyprenyl-6-hydroxyphenyl methylase / 3-demethylubiquinone-9 3-methyltransferase: ubiG (M1L25_000592).
(6) 2-Polyprenyl-6-methoxyphenol => 2-Methoxy-6-all-trans-polyprenyl-1,4-benzoquinol. 2-Polyprenyl-6-methoxyphenol + Oxygen <=> 2-Methoxy-6-all-trans-polyprenyl-1,4-benzoquinol + H2O (R12658, EC 1.14.13.-). Catalysed by 2-octaprenyl-6-methoxyphenol hydroxylase: ubiH (M1L25_000689).
(7) 2-Methoxy-6-all-trans-polyprenyl-1,4-benzoquinol => 5-Methoxy-2-methyl-3-(all-trans-polyprenyl)benzene-1,4-diol. S-Adenosyl-L-methionine + 2-Methoxy-6-all-trans-polyprenyl-1,4-benzoquinol <=> S-Adenosyl-L-homocysteine + 5-Methoxy-2-methyl-3-(all-trans-polyprenyl)benzene-1,4-diol (R09737, EC 2.1.1.201). Catalysed by demethylmenaquinone methyltransferase / 2-methoxy-6-polyprenyl-1,4-benzoquinol methylase: ubiE (M1L25_000748).
(8) 5-Methoxy-2-methyl-3-(all-trans-polyprenyl)benzene-1,4-diol => 3-Demethylubiquinol. 5-Methoxy-2-methyl-3-(all-trans-polyprenyl)benzene-1,4-diol + Reduced acceptor + Oxygen <=> 3-Demethylubiquinol + Acceptor + H2O (R12067, EC 1.14.99.60). Catalysed by 3-demethoxyubiquinol 3-hydroxylase: M1L25_000208.
(9) 3-Demethylubiquinol => Ubiquinol. S-Adenosyl-L-methionine + 3-Demethylubiquinol <=> S-Adenosyl-L-homocysteine + Ubiquinol (R12657, EC 2.1.1.64). Catalysed by 2-polyprenyl-6-hydroxyphenyl methylase / 3-demethylubiquinone-9 3-methyltransferase: ubiG.

Tetrahydrofolate biosynthesis, mediated by ribA and trpF, GTP => THF (module M00840, partly present)
(1) GTP => 2,5-Diamino-6-(5-phospho-D-ribosylamino)pyrimidin-4(3H)-one. Reaction R00425 (M1L25_000717), as in step 1 of module M00125.
(2) 2,5-Diamino-6-(5-phospho-D-ribosylamino)pyrimidin-4(3H)-one => Dihydroneopterin phosphate. Reaction R11072. No gene is listed for this step.
(3) Dihydroneopterin phosphate => 7,8-Dihydroneopterin. Reaction R04621. No gene is listed for this step.
(4) 7,8-Dihydroneopterin => 6-(Hydroxymethyl)-7,8-dihydropterin. 7,8-Dihydroneopterin <=> Glycolaldehyde + 6-(Hydroxymethyl)-7,8-dihydropterin (R03504, EC 4.1.2.25). Catalysed by 7,8-dihydroneopterin aldolase/epimerase/oxygenase: M1L25_000876.
(5) 6-(Hydroxymethyl)-7,8-dihydropterin => 6-Hydroxymethyl-7,8-dihydropterin diphosphate. ATP + 6-(Hydroxymethyl)-7,8-dihydropterin <=> AMP + 6-Hydroxymethyl-7,8-dihydropterin diphosphate (R03503, EC 2.7.6.3). Catalysed by 2-amino-4-hydroxy-6-hydroxymethyldihydropteridine diphosphokinase / dihydropteroate synthase: folP (M1L25_000877).
(6) From the product of step 4: 6-(Hydroxymethyl)-7,8-dihydropterin => Dihydropteroate. 6-(Hydroxymethyl)-7,8-dihydropterin + 4-Aminobenzoate <=> Dihydropteroate + H2O (R03066, EC 2.5.1.15). Catalysed by 2-amino-4-hydroxy-6-hydroxymethyldihydropteridine diphosphokinase / dihydropteroate synthase: folP.
(7) From the product of step 5: 6-Hydroxymethyl-7,8-dihydropterin diphosphate => Dihydropteroate. 6-Hydroxymethyl-7,8-dihydropterin diphosphate + 4-Aminobenzoate <=> Diphosphate + Dihydropteroate (R03067, EC 2.5.1.15). Catalysed by 2-amino-4-hydroxy-6-hydroxymethyldihydropteridine diphosphokinase / dihydropteroate synthase: folP.
(8) Dihydropteroate => Dihydrofolate. ATP + Dihydropteroate + L-Glutamate <=> ADP + Orthophosphate + Dihydrofolate (R02237, EC 6.3.2.12, 6.3.2.17). Catalysed by dihydrofolate synthase / folylpolyglutamate synthase: M1L25_000181.
(9) Dihydrofolate <=> Tetrahydrofolate. Tetrahydrofolate + NAD+ <=> Dihydrofolate + NADH + H+ (R00936, EC 1.5.1.3). Catalysed by dihydrofolate reductase: M1L25_000878. Alternatively: Tetrahydrofolate + NADP+ <=> Dihydrofolate + NADPH + H+ (R00939, EC 1.5.1.3). Catalysed by dihydrofolate reductase: M1L25_000878.

De novo pyrimidine biosynthesis, glutamine (+ PRPP) => UMP (module M00051, partly present)
(1) L-Glutamine => Carbamoyl phosphate. 2 ATP + L-Glutamine + HCO3- + H2O <=> 2 ADP + Orthophosphate + L-Glutamate + Carbamoyl phosphate (R00575, EC 6.3.5.5). Catalysed by carbamoyl-phosphate synthase large subunit: carB (M1L25_000214); carbamoyl-phosphate synthase small subunit: carA (M1L25_000333).
(2) Carbamoyl phosphate => N-Carbamoyl-L-aspartate. Carbamoyl phosphate + L-Aspartate <=> Orthophosphate + N-Carbamoyl-L-aspartate (R01397, EC 2.1.3.2). Catalysed by aspartate carbamoyltransferase catalytic subunit: M1L25_000973.
(3) N-Carbamoyl-L-aspartate => (S)-Dihydroorotate. (S)-Dihydroorotate + H2O <=> N-Carbamoyl-L-aspartate (R01993, EC 3.5.2.3). Catalysed by dihydroorotase: M1L25_000655.
(4) (S)-Dihydroorotate => Orotate. (S)-Dihydroorotate + Quinone <=> Orotate + Hydroquinone (R01868, EC 1.3.5.2). Catalysed by dihydroorotate dehydrogenase: M1L25_000260.
(5) Orotate + 5-Phospho-alpha-D-ribose 1-diphosphate => Orotidine 5'-phosphate. Orotidine 5'-phosphate + Diphosphate <=> Orotate + 5-Phospho-alpha-D-ribose 1-diphosphate (R01870, EC 2.4.2.10). Catalysed by orotate phosphoribosyltransferase: pyrE (M1L25_000386).
(6) Orotidine 5'-phosphate => UMP. Orotidine 5'-phosphate <=> UMP + CO2 (R00965, EC 4.1.1.23). Catalysed by orotidine-5'-phosphate decarboxylase: pyrF (M1L25_000622).

C1-unit interconversion, prokaryotes (module M00140, partly present)
(1) Tetrahydrofolate => 5,10-Methylenetetrahydrofolate. 5,10-Methylenetetrahydrofolate + Glycine + H2O <=> Tetrahydrofolate + L-Serine (R00945, EC 2.1.2.1). Catalysed by glycine hydroxymethyltransferase: M1L25_000006.
(2) 5,10-Methylenetetrahydrofolate <=> 5,10-Methenyltetrahydrofolate. 5,10-Methylenetetrahydrofolate + NADP+ <=> 5,10-Methenyltetrahydrofolate + NADPH (R01220, EC 1.5.1.5). Catalysed by methylenetetrahydrofolate dehydrogenase (NADP+) / methenyltetrahydrofolate cyclohydrolase: folD (M1L25_001080).
(3) 5,10-Methenyltetrahydrofolate <=> 10-Formyltetrahydrofolate. 5,10-Methenyltetrahydrofolate + H2O <=> 10-Formyltetrahydrofolate + H+ (R01655, EC 3.5.4.9). Catalysed by methylenetetrahydrofolate dehydrogenase (NADP+) / methenyltetrahydrofolate cyclohydrolase: folD.
(4) 10-Formyltetrahydrofolate => Tetrahydrofolate. Reaction R00943. No gene is listed for this step.

Further reactions
  Demethylmenaquinol => Menaquinol. Demethylmenaquinol + S-Adenosyl-L-methionine <=> Menaquinol + S-Adenosyl-L-homocysteine (R09736, EC 2.1.1.163). Catalysed by demethylmenaquinone methyltransferase / 2-methoxy-6-polyprenyl-1,4-benzoquinol methylase: ubiE.
  Coproporphyrin III => Fe-coproporphyrin III. Fe-coproporphyrin III + 2 H+ <=> Coproporphyrin III + Fe2+ (R11329, EC 4.99.1.9). Catalysed by protoporphyrin/coproporphyrin ferrochelatase: hemH.
  Glycine => 5-Aminolevulinate. Succinyl-CoA + Glycine <=> 5-Aminolevulinate + CoA + CO2 (R00830, EC 2.3.1.37). Catalysed by 5-aminolevulinate synthase: hemA (M1L25_001123).
  UDP-glucose => UDP-glucuronate. UDP-glucose + H2O + 2 NAD+ <=> UDP-glucuronate + 2 NADH + 2 H+ (R00286, EC 1.1.1.22). Catalysed by UDPglucose 6-dehydrogenase: M1L25_000084.
  3-Amino-2-oxopropyl phosphate => Pyridoxine phosphate. 3-Amino-2-oxopropyl phosphate + 1-Deoxy-D-xylulose 5-phosphate <=> Pyridoxine phosphate + Orthophosphate + 2 H2O (R05838, EC 2.6.99.2). Catalysed by pyridoxine 5-phosphate synthase: M1L25_000940.
  Pyridoxine phosphate => Pyridoxal phosphate. Pyridoxine phosphate + Oxygen <=> Hydrogen peroxide + Pyridoxal phosphate (R00278, EC 1.4.3.5). Catalysed by pyridoxamine 5'-phosphate oxidase: pdxH (M1L25_000151).
  Pantetheine 4'-phosphate => Dephospho-CoA. ATP + Pantetheine 4'-phosphate <=> Diphosphate + Dephospho-CoA (R03035, EC 2.7.7.3). Catalysed by pantetheine-phosphate adenylyltransferase: coaD (M1L25_000531).
  Thiamine => Thiamin diphosphate. ATP + Thiamine <=> AMP + Thiamin diphosphate (R00619, EC 2.7.6.2). Catalysed by thiamine pyrophosphokinase: M1L25_000752.
  Dephospho-CoA => CoA. ATP + Dephospho-CoA <=> ADP + CoA (R00130, EC 2.7.1.24). Catalysed by dephospho-CoA kinase: coaE (M1L25_000657).
  Heme => Heme O. Heme + H2O + trans,trans-Farnesyl diphosphate <=> Heme O + Diphosphate (R07411, EC 2.5.1.141). Catalysed by heme o synthase: M1L25_000500.
  Heme O => Heme A. Heme O + H2O + 2 Acceptor <=> Heme A + 2 Reduced acceptor (R07412, EC 1.17.99.9). Catalysed by heme a synthase: M1L25_000935.
  NAD+ => NADP+. ATP + NAD+ <=> ADP + NADP+ (R00104, EC 2.7.1.23). Catalysed by NAD+ kinase: M1L25_000970.
  Dihydrofolate <=> Folate. Dihydrofolate + NAD+ <=> Folate + NADH + H+ (R02235, EC 1.5.1.3). Catalysed by dihydrofolate reductase: M1L25_000878.
  Folate => Tetrahydrofolate. Tetrahydrofolate + 2 NAD+ <=> Folate + 2 NADH + 2 H+ (R00937, EC 1.5.1.3). Catalysed by dihydrofolate reductase: M1L25_000878.
  Tetrahydrofolate <=> THF-L-glutamate. ATP + Tetrahydrofolate + L-Glutamate <=> ADP + Orthophosphate + THF-L-glutamate (R00942, EC 6.3.2.17). Catalysed by dihydrofolate synthase / folylpolyglutamate synthase: M1L25_000181.
  Folate => Tetrahydrofolate. Tetrahydrofolate + 2 NADP+ <=> Folate + 2 NADPH + 2 H+ (R00940, EC 1.5.1.3). Catalysed by dihydrofolate reductase: M1L25_000878.
  Dihydrofolate <=> Folate. Dihydrofolate + NADP+ <=> Folate + NADPH + H+ (R02236, EC 1.5.1.3). Catalysed by dihydrofolate reductase: M1L25_000878.
  Thiamine => 5-(2-Hydroxyethyl)-4-methylthiazole + 4-Amino-5-hydroxymethyl-2-methylpyrimidine. Thiamine + H2O <=> 4-Amino-5-hydroxymethyl-2-methylpyrimidine + 5-(2-Hydroxyethyl)-4-methylthiazole + H+ (R02133, EC 3.5.99.2). Catalysed by thiaminase (transcriptional activator TenA): M1L25_000314.
  Enzyme N6-(dihydrolipoyl)lysine <=> Enzyme N6-(lipoyl)lysine. Enzyme N6-(dihydrolipoyl)lysine + NAD+ <=> Enzyme N6-(lipoyl)lysine + NADH + H+ (R07618, EC 1.8.1.4). Catalysed by dihydrolipoyl dehydrogenase: lpdA (M1L25_000229), lpdA (M1L25_000508).
  L-Methionine => S-Adenosyl-L-methionine. Orthophosphate + Diphosphate + S-Adenosyl-L-methionine <=> ATP + L-Methionine + H2O (R00177, EC 2.5.1.6). Catalysed by S-adenosylmethionine synthetase: metK (M1L25_000313).
  L-Cysteine => [Enzyme]-S-sulfanylcysteine. [Enzyme]-cysteine + L-Cysteine <=> [Enzyme]-S-sulfanylcysteine + L-Alanine (R07460, EC 2.8.1.7). Catalysed by cysteine desulfurase: M1L25_000020, M1L25_001230.
  7,8-Dihydrobiopterin => Tetrahydrobiopterin. Tetrahydrobiopterin + NADP+ <=> 7,8-Dihydrobiopterin + NADPH + H+ (R11765, EC 1.5.1.3). Catalysed by dihydrofolate reductase: M1L25_000878.
  THF-polyglutamate <=> THF-polyglutamate. ATP + THF-polyglutamate(n) + L-Glutamate <=> ADP + Orthophosphate + THF-polyglutamate(n+1) (R04241, EC 6.3.2.17). Catalysed by dihydrofolate synthase / folylpolyglutamate synthase: M1L25_000181.

Modules complete in this genome
  Adenine ribonucleotide biosynthesis, IMP => ADP,ATP (M00049)
  Pyrimidine ribonucleotide biosynthesis, UMP => UDP/UTP,CDP/CTP (M00052)
  Glutathione biosynthesis, glutamate => glutathione (M00118)
  Lipoic acid biosynthesis, plants and bacteria, octanoyl-ACP => dihydrolipoyl-E2/H (M00881)
